One subsystem of P. pastoris model iMT1026 v3 (edkerk/pcSecYeastSpecies), a genome-scale metabolic model of Komagataella phaffii GS115: 12 reactions and 11 genes.

1. L-alanine transaminase, mitochondrial, EC 2.6.1.2
   2-Oxoglutarate + L-Alanine <-> Pyruvate + L-Glutamate  (mitochondria)
   Genes: PAS_chr3_0482

2. aspartate transaminase, EC 2.6.1.1
   2-Oxoglutarate + L-Aspartate <-> L-Glutamate + Oxaloacetate  (mitochondria)
   Genes: PAS_chr1-1_0200

3. L-aspartate oxidase, EC 1.4.3.2
   H2O + Oxygen + L-Aspartate -> Ammonium + H2O2 + Oxaloacetate  (cytosol)
   Genes: PAS_chr3_0406

4. aspartate transaminase, EC 2.6.1.1
   2-Oxoglutarate + L-Aspartate <-> L-Glutamate + Oxaloacetate  (cytosol)
   Genes: PAS_chr4_0974

5. L-alanine transaminase, EC 2.6.1.2
   2-Oxoglutarate + L-Alanine <-> L-Glutamate + Pyruvate  (cytosol)
   Genes: PAS_chr3_0482

6. D-Alanine Oxidase, EC 1.4.3.3
   Oxygen + H2O + D-Alanine -> H2O2 + Ammonium + Pyruvate  (peroxisome)
   Genes: PAS_chr3_0406

7. Docosanoyl-CoA[x]:oxygen 2-oxidoreductase, EC 1.3.3.6
   Oxygen + Tetracosanoyl-CoA -> H2O2 + trans-Tetracosa-2-enoyl-CoA  (peroxisome)
   Genes: PAS_chr1-4_0538

8. asparagine synthase (glutamine-hydrolysing), EC 6.3.5.4
   H2O + L-Glutamine + ATP + L-Aspartate -> Diphosphate + H+ + L-Glutamate + AMP + L-Asparagine  (cytosol)
   Genes: PAS_chr3_0675 or PAS_chr3_0199

9. aspartate kinase, irreversible, EC 2.7.2.4
   ATP + L-Aspartate -> ADP + 4-Phospho-L-aspartate  (cytosol)
   Genes: PAS_chr4_0150

10. aspartate-semialdehyde dehydrogenase, irreversible, EC 1.2.1.11
   H+ + NADPH + 4-Phospho-L-aspartate -> Phosphate + NADP + L-Aspartate 4-semialdehyde  (cytosol)
   Genes: PAS_chr3_0471

11. aspartate transaminase, peroxisomal, EC 2.6.1.1
   2-Oxoglutarate + L-Aspartate <-> Oxaloacetate + L-Glutamate  (peroxisome)
   Genes: PAS_chr4_0974

12. homocysteine S-methyltransferase, EC 2.1.1.10
   S-Adenosyl-L-methionine + L-Homocysteine -> H+ + L-Methionine + S-Adenosyl-L-homocysteine  (cytosol)
   Genes: PAS_chr4_0664 or PAS_chr2-1_0160

Subsystem: Alanine and Aspartate Metabolism